Saccharomyces_cerevisiae_(baker's_yeast)_SEED_model (yw595/SEED): Propanoate metabolism
Organism: Saccharomyces cerevisiae
4 reactions and 2 genes.
The model file names no subsystems; reactions are grouped by the subsystem or pathway that their identifiers have in BiGG, VMH, KEGG or MetaCyc, so a group may be only a fragment of its pathway.

1. 2-Hydroxybutyrate:NAD+ oxidoreductase, EC 1.1.1.27
   NAD + 2-Hydroxybutyrate <=> NADH + H+ + 2-Oxobutyrate  (cytosol)
   Genes: unknown gene

2. (2S,3R)-3-Hydroxybutane-1,2,3-tricarboxylate pyruvate-lyase, EC 4.1.3.30
   Methylisocitrate <=> Pyruvate + Succinate  (cytosol)
   Genes: ICL2 [YPR006C]

3. 2-Methylcitrate oxaloacetate-lyase, EC 4.1.3.31
   H2O + Oxaloacetate + Propionyl-CoA => CoA + H+ + 2-Methylcitrate  (cytosol)
   Genes: CIT3 [YPR001W]

4. Glycerone-phosphate phospho-lyase, EC 4.2.3.3
   Glycerone-phosphate => Phosphate + H+ + 2-Oxopropanal  (cytosol)
   Genes: unknown gene

Genes: ICL2, CIT3